A KEGG organism pathway
Organism: Desulfobulbus oligotrophicus (Prokaryotes > Bacteria > Thermodesulfobacteriota > Desulfobulbus) (part 1 of 2)
Projected from a reference pathway through KEGG orthologs, so not all of it need apply to this organism.

Reaction sequence 1
1. Cob(II)yrinate a,c diamide => Adenosyl cobyrinate a,c diamide. 2 ATP + 2 Cob(II)yrinate a,c diamide + [Reduced NADPH---hemoprotein reductase] <=> 2 Triphosphate + 2 Adenosyl cobyrinate a,c diamide + [Oxidized NADPH---hemoprotein reductase] (R12184, EC 2.5.1.17). Catalysed by cob(I)alamin adenosyltransferase: HP555_09550; cob(I)alamin adenosyltransferase: HP555_02795, cobO (HP555_08400).
2. Adenosyl cobyrinate a,c diamide => Adenosyl cobyrinate hexaamide. Adenosyl cobyrinate a,c diamide + 4 L-Glutamine + 4 ATP + 4 H2O <=> Adenosyl cobyrinate hexaamide + 4 L-Glutamate + 4 Orthophosphate + 4 ADP (R05225, EC 6.3.5.10). Catalysed by adenosylcobyric acid synthase: HP555_02790.
3. Adenosyl cobyrinate hexaamide => Adenosyl cobinamide. ATP + Adenosyl cobyrinate hexaamide + (R)-1-Aminopropan-2-ol <=> ADP + Orthophosphate + Adenosyl cobinamide (R07302, EC 6.3.1.10). Catalysed by adenosylcobinamide-phosphate synthase: cobD (HP555_02780).
4. Adenosyl cobinamide => Adenosyl cobinamide phosphate. Adenosyl cobinamide + ATP <=> Adenosyl cobinamide phosphate + ADP (R05221, EC 2.7.1.156). Catalysed by adenosylcobinamide kinase / adenosylcobinamide-phosphate guanylyltransferase: cobU (HP555_00880). Alternatively: Adenosyl cobinamide + GTP <=> Adenosyl cobinamide phosphate + GDP (R06558, EC 2.7.1.156). Catalysed by adenosylcobinamide kinase / adenosylcobinamide-phosphate guanylyltransferase: cobU.
  Alternative to steps 3-4: Adenosyl cobyrinate hexaamide => Adenosyl cobinamide phosphate. Adenosyl cobyrinate hexaamide + D-1-Aminopropan-2-ol O-phosphate + ATP <=> Adenosyl cobinamide phosphate + ADP + Orthophosphate (R06529, EC 6.3.1.10). Catalysed by adenosylcobinamide-phosphate synthase: cobD.
5. Adenosyl cobinamide phosphate => Adenosine-GDP-cobinamide. Adenosyl cobinamide phosphate + GTP <=> Adenosine-GDP-cobinamide + Diphosphate (R05222, EC 2.7.7.62). Catalysed by adenosylcobinamide kinase / adenosylcobinamide-phosphate guanylyltransferase: cobU.
6. New starting compound: Dimethylbenzimidazole => N1-(5-Phospho-alpha-D-ribosyl)-5,6-dimethylbenzimidazole. Nicotinate D-ribonucleotide + Dimethylbenzimidazole <=> Nicotinate + N1-(5-Phospho-alpha-D-ribosyl)-5,6-dimethylbenzimidazole + H+ (R04148, EC 2.4.2.21). Catalysed by nicotinate-nucleotide--dimethylbenzimidazole phosphoribosyltransferase: cobT (HP555_00865), cobT (HP555_13565).
7. N1-(5-Phospho-alpha-D-ribosyl)-5,6-dimethylbenzimidazole => alpha-Ribazole. N1-(5-Phospho-alpha-D-ribosyl)-5,6-dimethylbenzimidazole + H2O <=> alpha-Ribazole + Orthophosphate (R04594, EC 3.1.3.73). Catalysed by alpha-ribazole phosphatase: HP555_00870.
8. Adenosine-GDP-cobinamide + alpha-Ribazole => Cobamide coenzyme. Cobamide coenzyme + GMP <=> Adenosine-GDP-cobinamide + alpha-Ribazole (R05223, EC 2.7.8.26). Catalysed by adenosylcobinamide-GDP ribazoletransferase: cobS (HP555_00875).

Reaction sequence 2
1. Malonyl-[acyl-carrier protein] => Malonyl-[acp] methyl ester. S-Adenosyl-L-methionine + Malonyl-[acyl-carrier protein] <=> S-Adenosyl-L-homocysteine + Malonyl-[acp] methyl ester (R09543, EC 2.1.1.197). Catalysed by malonyl-CoA O-methyltransferase: bioC (HP555_03900).
2. Malonyl-[acp] methyl ester => 3-Ketoglutaryl-[acp] methyl ester. Malonyl-[acp] methyl ester + Malonyl-[acyl-carrier protein] <=> 3-Ketoglutaryl-[acp] methyl ester + CO2 + Acyl-carrier protein (R10115, EC 2.3.1.179, 2.3.1.41). Catalysed by 3-oxoacyl-[acyl-carrier-protein] synthase I: fabB (HP555_04980); 3-oxoacyl-[acyl-carrier-protein] synthase II: HP555_05605, fabF (HP555_11945).
3. 3-Ketoglutaryl-[acp] methyl ester => 3-Hydroxyglutaryl-[acp] methyl ester. 3-Ketoglutaryl-[acp] methyl ester + NADPH + H+ <=> 3-Hydroxyglutaryl-[acp] methyl ester + NADP+ (R10116, EC 1.1.1.100). Catalysed by 3-oxoacyl-[acyl-carrier protein] reductase: HP555_00285, fabG (HP555_05630), fabG (HP555_11955).
4. 3-Hydroxyglutaryl-[acp] methyl ester => Enoylglutaryl-[acp] methyl ester. 3-Hydroxyglutaryl-[acp] methyl ester <=> Enoylglutaryl-[acp] methyl ester + H2O (R10117, EC 4.2.1.59). Catalysed by 3-hydroxyacyl-[acyl-carrier-protein] dehydratase: HP555_05635, fabZ (HP555_13190).
5. Enoylglutaryl-[acp] methyl ester => Glutaryl-[acp] methyl ester. Enoylglutaryl-[acp] methyl ester + NADPH + H+ <=> Glutaryl-[acp] methyl ester + NADP+ (R10118, EC 1.3.1.10). Catalysed by enoyl-[acyl-carrier protein] reductase I: HP555_05640.
6. Glutaryl-[acp] methyl ester => 3-Ketopimeloyl-[acp] methyl ester. Glutaryl-[acp] methyl ester + Malonyl-[acyl-carrier protein] <=> 3-Ketopimeloyl-[acp] methyl ester + CO2 + Acyl-carrier protein (R10119, EC 2.3.1.179, 2.3.1.41). Catalysed by 3-oxoacyl-[acyl-carrier-protein] synthase I: fabB; 3-oxoacyl-[acyl-carrier-protein] synthase II: HP555_05605, fabF.
7. 3-Ketopimeloyl-[acp] methyl ester => 3-Hydroxypimeloyl-[acp] methyl ester. 3-Ketopimeloyl-[acp] methyl ester + NADPH + H+ <=> 3-Hydroxypimeloyl-[acp] methyl ester + NADP+ (R10120, EC 1.1.1.100). Catalysed by 3-oxoacyl-[acyl-carrier protein] reductase: HP555_00285, fabG.
8. 3-Hydroxypimeloyl-[acp] methyl ester => Enoylpimeloyl-[acp] methyl ester. 3-Hydroxypimeloyl-[acp] methyl ester <=> Enoylpimeloyl-[acp] methyl ester + H2O (R10121, EC 4.2.1.59). Catalysed by 3-hydroxyacyl-[acyl-carrier-protein] dehydratase: HP555_05635, fabZ.
9. Enoylpimeloyl-[acp] methyl ester => Pimeloyl-[acyl-carrier protein] methyl ester. Enoylpimeloyl-[acp] methyl ester + NADPH + H+ <=> Pimeloyl-[acyl-carrier protein] methyl ester + NADP+ (R10122, EC 1.3.1.10). Catalysed by enoyl-[acyl-carrier protein] reductase I: HP555_05640.
10. Pimeloyl-[acyl-carrier protein] methyl ester => Pimeloyl-[acyl-carrier protein]. Pimeloyl-[acyl-carrier protein] methyl ester + H2O <=> Pimeloyl-[acyl-carrier protein] + Methanol (R09725, EC 3.1.1.85). Catalysed by pimeloyl-[acyl-carrier protein] methyl ester esterase: HP555_03570.

Reaction sequence 3
1. L-Aspartate => Iminoaspartate. L-Aspartate + Oxygen <=> Iminoaspartate + Hydrogen peroxide (R00481, EC 1.4.3.16). Catalysed by L-aspartate oxidase: nadB (HP555_03880).
2. Iminoaspartate => Quinolinate. Quinolinate + 2 H2O + Orthophosphate <=> Iminoaspartate + Glycerone phosphate (R04292, EC 2.5.1.72). Catalysed by quinolinate synthase: nadA (HP555_05505).
3. Quinolinate => Nicotinate D-ribonucleotide. Nicotinate D-ribonucleotide + Diphosphate + CO2 <=> Quinolinate + 5-Phospho-alpha-D-ribose 1-diphosphate (R03348, EC 2.4.2.19). Catalysed by nicotinate-nucleotide pyrophosphorylase (carboxylating): nadC (HP555_02355).
4. Nicotinate D-ribonucleotide => Deamino-NAD+. ATP + Nicotinate D-ribonucleotide <=> Diphosphate + Deamino-NAD+ (R03005, EC 2.7.7.18). Catalysed by nicotinate-nucleotide adenylyltransferase: nadD (HP555_13425).
5. Deamino-NAD+ => NAD+. ATP + Deamino-NAD+ + Ammonia <=> AMP + Diphosphate + NAD+ (R00189, EC 6.3.1.5). Catalysed by NAD+ synthase: nadE (HP555_06740). Alternatively: ATP + Deamino-NAD+ + L-Glutamine + H2O <=> AMP + Diphosphate + NAD+ + L-Glutamate (R00257, EC 6.3.5.1). Catalysed by NAD+ synthase (glutamine-hydrolysing): HP555_07875.

Reaction sequence 4
1. Chorismate => 3-[(1-Carboxyvinyl)oxy]benzoate. Chorismate <=> 3-[(1-Carboxyvinyl)oxy]benzoate + H2O (R10666, EC 4.2.1.151). Catalysed by chorismate dehydratase: HP555_10435.
2. 3-[(1-Carboxyvinyl)oxy]benzoate => 6-Amino-6-deoxyfutalosine. S-Adenosyl-L-methionine + 3-[(1-Carboxyvinyl)oxy]benzoate + H2O <=> 6-Amino-6-deoxyfutalosine + L-Methionine + HCO3- (R10667, EC 2.5.1.120). Catalysed by aminodeoxyfutalosine synthase: mqnE (HP555_10420).
3. 6-Amino-6-deoxyfutalosine => Futalosine. 6-Amino-6-deoxyfutalosine + H2O <=> Futalosine + Ammonia (R10695, EC 3.5.4.40). Catalysed by aminodeoxyfutalosine deaminase: HP555_10430.
4. Futalosine => Dehypoxanthine futalosine. Futalosine + H2O <=> Dehypoxanthine futalosine + Hypoxanthine (R08587, EC 3.2.2.26). Catalysed by futalosine hydrolase: mqnB (HP555_06720).
5. Dehypoxanthine futalosine => Cyclic dehypoxanthine futalosine. Dehypoxanthine futalosine + S-Adenosyl-L-methionine <=> Cyclic dehypoxanthine futalosine + 5'-Deoxyadenosine + L-Methionine (R08588, EC 1.21.98.1). Catalysed by cyclic dehypoxanthinyl futalosine synthase: mqnC (HP555_10425).
6. Cyclic dehypoxanthine futalosine => 1,4-Dihydroxy-6-naphthoate. Cyclic dehypoxanthine futalosine <=> 1,4-Dihydroxy-6-naphthoate + Glycerone (R08589, EC 4.1.99.29). Catalysed by 5,8-dihydroxy-2-naphthoate synthase: HP555_06725.

Reaction sequence 5
1. UMP <=> UDP. ATP + UMP <=> ADP + UDP (R00158, EC 2.7.4.22). Catalysed by uridylate kinase: HP555_07720.
2. UDP <=> UTP. ATP + UDP <=> ADP + UTP (R00156, EC 2.7.4.6). Catalysed by nucleoside-diphosphate kinase: ndk (HP555_10120).
3. UTP => CTP. ATP + UTP + Ammonia <=> ADP + Orthophosphate + CTP (R00571, EC 6.3.4.2). Catalysed by CTP synthase: HP555_04140. Alternatively: ATP + UTP + L-Glutamine + H2O <=> ADP + Orthophosphate + CTP + L-Glutamate (R00573, EC 6.3.4.2). Catalysed by CTP synthase: HP555_04140.
4. CTP <=> CDP. ATP + CDP <=> ADP + CTP (R00570, EC 2.7.4.6). Catalysed by nucleoside-diphosphate kinase: ndk.

Reaction sequence 6
1. Pantothenate => D-4'-Phosphopantothenate. ATP + Pantothenate <=> ADP + D-4'-Phosphopantothenate (R03018, EC 2.7.1.33). Catalysed by type III pantothenate kinase: HP555_08775.
2. D-4'-Phosphopantothenate => (R)-4'-Phosphopantothenoyl-L-cysteine. CTP + D-4'-Phosphopantothenate + L-Cysteine <=> CMP + Diphosphate + (R)-4'-Phosphopantothenoyl-L-cysteine (R04231, EC 6.3.2.5). Catalysed by phosphopantothenoylcysteine decarboxylase / phosphopantothenate---cysteine ligase: coaBC (HP555_11880).
3. (R)-4'-Phosphopantothenoyl-L-cysteine => Pantetheine 4'-phosphate. (R)-4'-Phosphopantothenoyl-L-cysteine <=> Pantetheine 4'-phosphate + CO2 (R03269, EC 4.1.1.36). Catalysed by phosphopantothenoylcysteine decarboxylase / phosphopantothenate---cysteine ligase: coaBC.
4. Pantetheine 4'-phosphate => Dephospho-CoA. ATP + Pantetheine 4'-phosphate <=> Diphosphate + Dephospho-CoA (R03035, EC 2.7.7.3). Catalysed by pantetheine-phosphate adenylyltransferase: coaD (HP555_00435), coaD (HP555_08750).
5. Dephospho-CoA => CoA. ATP + Dephospho-CoA <=> ADP + CoA (R00130, EC 2.7.1.24). Catalysed by dephospho-CoA kinase: HP555_00105.

Reaction sequence 7
1. Pimeloyl-[acyl-carrier protein] => 8-Amino-7-oxononanoate. Pimeloyl-[acyl-carrier protein] + L-Alanine <=> 8-Amino-7-oxononanoate + Acyl-carrier protein + CO2 (R10124, EC 2.3.1.47). Catalysed by 8-amino-7-oxononanoate synthase: HP555_03565.
2. New starting compound: Pimeloyl-CoA => 8-Amino-7-oxononanoate. Pimeloyl-CoA + L-Alanine <=> 8-Amino-7-oxononanoate + CoA + CO2 (R03210, EC 2.3.1.47). Catalysed by 8-amino-7-oxononanoate synthase: HP555_03565.
3. 8-Amino-7-oxononanoate => 7,8-Diaminononanoate. S-Adenosyl-L-methionine + 8-Amino-7-oxononanoate <=> S-Adenosyl-4-methylthio-2-oxobutanoate + 7,8-Diaminononanoate (R03231, EC 2.6.1.62). Catalysed by adenosylmethionine---8-amino-7-oxononanoate aminotransferase: bioA (HP555_05940).
4. 7,8-Diaminononanoate => Dethiobiotin. ATP + 7,8-Diaminononanoate + CO2 <=> ADP + Orthophosphate + Dethiobiotin (R03182, EC 6.3.3.3). Catalysed by dethiobiotin synthetase: bioD (HP555_03905).
5. Dethiobiotin => Biotin. Dethiobiotin + Sulfur donor + 2 S-Adenosyl-L-methionine + 2 e- + 2 H+ <=> Biotin + 2 L-Methionine + 2 5'-Deoxyadenosine (R01078, EC 2.8.1.6). Catalysed by biotin synthase: bioB (HP555_05945).

Reaction sequence 8
1. IMP => N6-(1,2-Dicarboxyethyl)-AMP. GTP + IMP + L-Aspartate <=> GDP + Orthophosphate + N6-(1,2-Dicarboxyethyl)-AMP (R01135, EC 6.3.4.4). Catalysed by adenylosuccinate synthase: HP555_08645.
2. N6-(1,2-Dicarboxyethyl)-AMP => AMP. N6-(1,2-Dicarboxyethyl)-AMP <=> Fumarate + AMP (R01083, EC 4.3.2.2). Catalysed by adenylosuccinate lyase: HP555_10500.
3. AMP => ADP. ATP + AMP <=> 2 ADP (R00127, EC 2.7.4.3). Catalysed by adenylate kinase: HP555_00565.
4. ADP => ATP. ATP + NDP <=> ADP + Nucleoside triphosphate (R00331, EC 2.7.4.6). Catalysed by nucleoside-diphosphate kinase: ndk.

Reaction sequence 9 (genes listed for only part of it)
1. Uroporphyrinogen III => Precorrin 2. 2 S-Adenosyl-L-methionine + Uroporphyrinogen III <=> 2 S-Adenosyl-L-homocysteine + Precorrin 2 (R03194, EC 2.1.1.107). Catalysed by uroporphyrinogen III methyltransferase / synthase: cobA (HP555_00585).
2. Precorrin 2 => Sirohydrochlorin. Precorrin 2 + NAD+ <=> Sirohydrochlorin + NADH + H+ (R03947, EC 1.3.1.76). Catalysed by precorrin-2 dehydrogenase: HP555_05885.
3. Sirohydrochlorin => Cobalt-sirohydrochlorin. Sirohydrochlorin + Cobalt ion <=> Cobalt-sirohydrochlorin + 2 H+ (R05807, EC 4.99.1.3). Catalysed by sirohydrochlorin cobaltochelatase: HP555_01235, HP555_08410.
4. Cobalt-sirohydrochlorin => Cobalt-factor III. Cobalt-sirohydrochlorin + S-Adenosyl-L-methionine <=> Cobalt-factor III + S-Adenosyl-L-homocysteine (R05808, EC 2.1.1.151). Catalysed by precorrin-2/cobalt-factor-2 C20-methyltransferase: cobI (HP555_01275).
5. Cobalt-factor III => Cobalt-precorrin 4. S-Adenosyl-L-methionine + Cobalt-factor III + Reduced acceptor <=> S-Adenosyl-L-homocysteine + Cobalt-precorrin 4 + Acceptor (R11580, EC 2.1.1.272). Catalysed by precorrin-3B C17-methyltransferase / cobalt-factor III methyltransferase: cobJ (HP555_01290).
6. Cobalt-precorrin 4 => Cobalt-precorrin 5A. Cobalt-precorrin 4 + S-Adenosyl-L-methionine <=> Cobalt-precorrin 5A + S-Adenosyl-L-homocysteine (R05810, EC 2.1.1.271). Catalysed by precorrin-4/cobalt-precorrin-4 C11-methyltransferase: cobM (HP555_01280).
7. Cobalt-precorrin 5A => Cobalt-precorrin 5B. Cobalt-precorrin 5A + H2O <=> Cobalt-precorrin 5B + Acetaldehyde (R07772, EC 3.7.1.12). Catalysed by cobalt-precorrin 5A hydrolase: HP555_01285.
8. Cobalt-precorrin 5B => Cobalt-precorrin 6. Cobalt-precorrin 5B + S-Adenosyl-L-methionine <=> Cobalt-precorrin 6 + S-Adenosyl-L-homocysteine (R07773, EC 2.1.1.195). Catalysed by cobalt-precorrin-5B (C1)-methyltransferase: HP555_01265.
9. Cobalt-precorrin 6 => Cobalt-dihydro-precorrin 6. Reaction R05812. No gene is listed for this step.
10. Cobalt-dihydro-precorrin 6 => Cobalt-precorrin 7. Cobalt-dihydro-precorrin 6 + S-Adenosyl-L-methionine <=> Cobalt-precorrin 7 + S-Adenosyl-L-homocysteine + CO2 (R07774, EC 2.1.1.196). Catalysed by precorrin-6B C5,15-methyltransferase / cobalt-precorrin-6B C5,C15-methyltransferase: cbiE (HP555_01270).
11. Cobalt-precorrin 7 => Cobalt-precorrin 8. Cobalt-precorrin 7 + S-Adenosyl-L-methionine <=> Cobalt-precorrin 8 + S-Adenosyl-L-homocysteine (R07775, EC 2.1.1.289). Catalysed by precorrin-6B C5,15-methyltransferase / cobalt-precorrin-6B C5,C15-methyltransferase: cbiE.
12. Cobalt-precorrin 8 <=> Cobyrinate (R05814, EC 5.4.99.60). Catalysed by precorrin-8X/cobalt-precorrin-8 methylmutase: HP555_01260.
13. Cobyrinate => Cob(II)yrinate a,c diamide. Cobyrinate + 2 L-Glutamine + 2 ATP + 2 H2O <=> Cob(II)yrinate a,c diamide + 2 L-Glutamate + 2 ADP + 2 Orthophosphate (R05815, EC 6.3.5.11). Catalysed by cobyrinic acid a,c-diamide synthase: HP555_01255, HP555_11430.

Reaction sequence 10 (genes listed for only part of it)
1. L-Glutamate => L-Glutamyl-tRNA(Glu). tRNA(Glu) + L-Glutamate + ATP <=> L-Glutamyl-tRNA(Glu) + Diphosphate + AMP (R05578, EC 6.1.1.17). Catalysed by glutamyl-tRNA synthetase: HP555_00150.
2. L-Glutamyl-tRNA(Glu) => (S)-4-Amino-5-oxopentanoate. L-Glutamyl-tRNA(Glu) + NADPH + H+ <=> (S)-4-Amino-5-oxopentanoate + tRNA(Glu) + NADP+ (R04109, EC 1.2.1.70). Catalysed by glutamyl-tRNA reductase: HP555_05895.
3. (S)-4-Amino-5-oxopentanoate => 5-Aminolevulinate. 5-Aminolevulinate <=> (S)-4-Amino-5-oxopentanoate (R02272, EC 5.4.3.8). Catalysed by glutamate-1-semialdehyde 2,1-aminomutase: hemL (HP555_06480).
4. 5-Aminolevulinate => Porphobilinogen. 2 5-Aminolevulinate <=> Porphobilinogen + 2 H2O (R00036, EC 4.2.1.24). Catalysed by porphobilinogen synthase: hemB (HP555_12840).
5. Porphobilinogen => Hydroxymethylbilane. 4 Porphobilinogen + H2O <=> Hydroxymethylbilane + 4 Ammonia (R00084, EC 2.5.1.61). Catalysed by hydroxymethylbilane synthase: hemC (HP555_00580).
6. Hydroxymethylbilane => Uroporphyrinogen III. Hydroxymethylbilane <=> Uroporphyrinogen III + H2O (R03165, EC 4.2.1.75). Catalysed by uroporphyrinogen III methyltransferase / synthase: cobA.
7. Uroporphyrinogen III => Coproporphyrinogen III. Uroporphyrinogen III <=> Coproporphyrinogen III + 4 CO2 (R03197, EC 4.1.1.37). Catalysed by uroporphyrinogen decarboxylase: hemE (HP555_07825).
8. Coproporphyrinogen III => Protoporphyrinogen IX. Reaction R03220 or R06895. No gene is listed for this step.
9. Protoporphyrinogen IX => Protoporphyrin. Protoporphyrinogen IX + 3 Oxygen <=> Protoporphyrin + 3 Hydrogen peroxide (R03222, EC 1.3.3.4). Catalysed by protoporphyrinogen/coproporphyrinogen III oxidase: hemG (HP555_02810).
10. Protoporphyrin => Heme. Protoporphyrin + Fe2+ <=> Heme + 2 H+ (R00310, EC 4.98.1.1). Catalysed by protoporphyrin/coproporphyrin ferrochelatase: hemH (HP555_06950).

Reaction sequence 11 (genes listed for only part of it)
1. GTP => 2,5-Diamino-6-(5-phospho-D-ribosylamino)pyrimidin-4(3H)-one. GTP + 4 H2O <=> Formate + 2,5-Diamino-6-(5-phospho-D-ribosylamino)pyrimidin-4(3H)-one + 2 Orthophosphate (R00425, EC 3.5.4.25). Catalysed by 3,4-dihydroxy 2-butanone 4-phosphate synthase / GTP cyclohydrolase II: HP555_07410.
2. 2,5-Diamino-6-(5-phospho-D-ribosylamino)pyrimidin-4(3H)-one => 5-Amino-6-(5'-phosphoribosylamino)uracil. 2,5-Diamino-6-(5-phospho-D-ribosylamino)pyrimidin-4(3H)-one + H2O <=> 5-Amino-6-(5'-phosphoribosylamino)uracil + Ammonia (R03459, EC 3.5.4.26). Catalysed by diaminohydroxyphosphoribosylaminopyrimidine deaminase / 5-amino-6-(5-phosphoribosylamino)uracil reductase: ribD (HP555_11930).
3. 5-Amino-6-(5'-phosphoribosylamino)uracil => 5-Amino-6-(5'-phospho-D-ribitylamino)uracil. 5-Amino-6-(5'-phospho-D-ribitylamino)uracil + NADP+ <=> 5-Amino-6-(5'-phosphoribosylamino)uracil + NADPH + H+ (R03458, EC 1.1.1.193). Catalysed by diaminohydroxyphosphoribosylaminopyrimidine deaminase / 5-amino-6-(5-phosphoribosylamino)uracil reductase: ribD.
4. 5-Amino-6-(5'-phospho-D-ribitylamino)uracil => 5-Amino-6-(1-D-ribitylamino)uracil. Reaction R07280. No gene is listed for this step.
5. New starting compound: D-Ribulose 5-phosphate => L-3,4-Dihydroxybutan-2-one 4-phosphate. D-Ribulose 5-phosphate <=> L-3,4-Dihydroxybutan-2-one 4-phosphate + Formate (R07281, EC 4.1.99.12). Catalysed by 3,4-dihydroxy 2-butanone 4-phosphate synthase / GTP cyclohydrolase II: HP555_07410.
6. 5-Amino-6-(1-D-ribitylamino)uracil + L-3,4-Dihydroxybutan-2-one 4-phosphate => 6,7-Dimethyl-8-(D-ribityl)lumazine. 5-Amino-6-(1-D-ribitylamino)uracil + L-3,4-Dihydroxybutan-2-one 4-phosphate <=> 6,7-Dimethyl-8-(D-ribityl)lumazine + 2 H2O + Orthophosphate (R04457, EC 2.5.1.78). Catalysed by 6,7-dimethyl-8-ribityllumazine synthase: HP555_07415.
7. 6,7-Dimethyl-8-(D-ribityl)lumazine => Riboflavin. 2 6,7-Dimethyl-8-(D-ribityl)lumazine <=> Riboflavin + 5-Amino-6-(1-D-ribitylamino)uracil (R00066, EC 2.5.1.9). Catalysed by riboflavin synthase: HP555_07405.
8. Riboflavin => FMN. ATP + Riboflavin <=> ADP + FMN (R00549, EC 2.7.1.26). Catalysed by riboflavin kinase / FMN adenylyltransferase: HP555_07385.
9. FMN => FAD. ATP + FMN <=> Diphosphate + FAD (R00161, EC 2.7.7.2). Catalysed by riboflavin kinase / FMN adenylyltransferase: HP555_07385.

Reaction sequence 12
1. L-Glutamyl-tRNA(Glu) => (S)-4-Amino-5-oxopentanoate. Reaction R04109 (HP555_05895), as in step 2 of reaction sequence 10.
2. (S)-4-Amino-5-oxopentanoate => 5-Aminolevulinate. Reaction R02272 (hemL), as in step 3 of reaction sequence 10.
3. 5-Aminolevulinate => Porphobilinogen. Reaction R00036 (hemB), as in step 4 of reaction sequence 10.

Name of this pathway: Biosynthesis of cofactors - Desulfobulbus oligotrophicus
KEGG pathway dog01240
Class: Pathway map
